One subsystem of B_producta (DriesClose/Validation-PaRMMoSaHN), a genome-scale metabolic model of an organism or community that the file does not name: 6 reactions and 2 genes.

- Fumarate + Menaquinol 8 => Succinate + Menaquinone 8 in the cytosol. fumarate reductase (EC 1.3.5.1), encoded by OCPOBL_18900.
- Succinate + Ubiquinone-8 => Fumarate + Ubiquinol-8 in the cytosol. fumarate reductase complex (i.e. FRD, involved in anaerobic respiration, repressed in aerobic respiration) (EC 1.3.5.1), encoded by OCPOBL_14035.
- Fumarate + 2-Demethylmenaquinol 8 => Succinate + 2-Demethylmenaquinone 8 in the cytosol. fumarate reductase (EC 1.3.5.1), encoded by OCPOBL_18900.
- Succinate + Ubiquinone-6 => Fumarate + Ubiquinol-6 in the cytosol. Succinic dehydrogenase (EC 1.3.5.1), encoded by OCPOBL_14035.
- Fumarate [cytosol] + mql7 [extracellular space] <=> Succinate [cytosol] + Menaquinone 7 [extracellular space]. succinate dehydrogenase (menaquinol 7:0 proton) (EC 1.3.5.1), encoded by OCPOBL_18900.
- Fumarate [cytosol] + methymenaquinol 7 [extracellular space] => Succinate [cytosol] + methylmenaquinone 7 [extracellular space]. succinate dehydrogenase (methylmenaquinol 7: 0proton) (EC 1.3.5.1), encoded by OCPOBL_18900.

Genes: OCPOBL_18900, OCPOBL_14035

Subsystem: succinate to cytochrome bo oxidase electron transfer